Pyruvate metabolism in an organism or community that the file does not name
Subsystem of Brevinema_sp_MAG_01_testmultiplegenomes (TheMEMOLab/SalmonMicrobialGenomeAtlas_SMGA), a genome-scale metabolic model of an organism or community that the file does not name. It holds 8 reactions and 7 genes.

reaction | equation | compartment | EC | gene rule | PMID
ACCOACL: Acetyl-CoA:carbon-dioxide ligase (ADP-forming) | Acetyl-CoA + Carboxybiotin-carboxyl-carrier protein -> Holocarboxylase (biotin covalent bound to Lys residue of apoC) + Malonyl-CoA | cytosol | - | Brevinema_sp._MAG_01__testmultiplegenomes.RAST.CDS.439 and Brevinema_sp._MAG_01__testmultiplegenomes.RAST.CDS.952 | -
ACKr: acetate kinase | Acetate + ATP <-> Acetyl phosphate + ADP | cytosol | 2.7.2.1, 2.7.2.15 | Brevinema_sp._MAG_01__testmultiplegenomes.RAST.CDS.204 | -
DHAPT: Dihydroxyacetone phosphotransferase | glycerone + Phosphoenolpyruvate -> Dihydroxyacetone phosphate + Pyruvate | cytosol | 2.7.1.121 | Brevinema_sp._MAG_01__testmultiplegenomes.RAST.CDS.1052 | -
LDH_D: D-Lactate Dehydrogenase | D-lactate + Nicotinamide adenine dinucleotide <-> proton + Nicotinamide adenine dinucleotide - reduced + Pyruvate | cytosol | 1.1.1.28 | Brevinema_sp._MAG_01__testmultiplegenomes.RAST.CDS.868 | -
POR4: Pyruvate-flavodoxin oxidoreductase (EC 1.2.7.-) | Acetyl-CoA + Carbon dioxide + Reduced ferredoxin <-> Coenzyme A + Oxidized ferredoxin + proton + Pyruvate | cytosol | - | Brevinema_sp._MAG_01__testmultiplegenomes.RAST.CDS.271 | -
LDH_D2: D-lactate dehydrogenase | D-lactate + Ubiquinone-8 -> Pyruvate + Ubiquinol-8 | cytosol | - | Brevinema_sp._MAG_01__testmultiplegenomes.RAST.CDS.868 | -
L_LACD2: L-Lactate dehydrogenase (ubiquinone) | L-lactate + Ubiquinone-8 -> Pyruvate + Ubiquinol-8 | cytosol | 1.1.2.3 | Brevinema_sp._MAG_01__testmultiplegenomes.RAST.CDS.484 | -
L_LACD3: L-Lactate dehydrogenase (menaquinone) | L-lactate + Menaquinone 8 -> Menaquinol 8 + Pyruvate | cytosol | 1.1.2.3 | Brevinema_sp._MAG_01__testmultiplegenomes.RAST.CDS.484 | -

Genes: Brevinema_sp._MAG_01__testmultiplegenomes.RAST.CDS.439, Brevinema_sp._MAG_01__testmultiplegenomes.RAST.CDS.952, Brevinema_sp._MAG_01__testmultiplegenomes.RAST.CDS.204, Brevinema_sp._MAG_01__testmultiplegenomes.RAST.CDS.1052, Brevinema_sp._MAG_01__testmultiplegenomes.RAST.CDS.868, Brevinema_sp._MAG_01__testmultiplegenomes.RAST.CDS.484, Brevinema_sp._MAG_01__testmultiplegenomes.RAST.CDS.271